One subsystem of SRR9222068.asm1 (Gibbons-Lab/2021_microbiome_course_data), a genome-scale metabolic model of an organism or community that the file does not name: 26 reactions and 22 genes.
The model file names no subsystems; reactions are grouped by the subsystem or pathway that their identifiers have in BiGG, VMH, KEGG or MetaCyc, so a group may be only a fragment of its pathway.

reaction | equation | compartment | EC | gene rule | PMID
D-alanine-D-alanine dipeptidase | D-Alanyl-D-alanine + H2O → 2 D-Alanine | cytosol | 3.4.13.22 | k79_140_91 or k79_189_11 | -
L-alanyl-gamma-L-glutamate peptidase | L-alanine-L-glutamate + H2O → L-Alanine + L-Glutamate | cytosol | 3.4.13.18 | k79_102_30 or k79_24_15 | -
Murein D,D-endopeptidase (murein5px4p) (periplasm) | H2O + Two disacharide linked murein units, pentapeptide crosslinked tetrapeptide (A2pm->D-ala) (middle of chain) → Two linked disacharide pentapeptide and tetrapeptide murein units (uncrosslinked, middle of chain) | periplasm | - | k79_123_33 or k79_140_80 | -
Murein D,D-endopeptidase (murein4px4px4p) (periplasm) | H2O + Three disacharide linked murein units (tetrapeptide crosslinked tetrapeptide (A2pm->D-ala) & tetrapeptide corsslinked tetrapeptide (A2pm->D-ala)) (middle of chain) → Three disacharide linked murein units (tetrapeptide crosslinked tetrapeptide (A2pm->D-ala), one uncrosslinked tetrapaptide) (middle of chain) | periplasm | - | k79_123_33 or k79_140_80 | -
Murein lytic transglycosylase (murein4px4p4p) (periplasm) | Three disacharide linked murein units (tetrapeptide crosslinked tetrapeptide (A2pm->D-ala), one uncrosslinked tetrapaptide) (middle of chain) → N-Acetyl-D-glucosamine(anhydrous)N-Acetylmuramyl-tetrapeptide + Two disacharide linked murein units, tetrapeptide corsslinked tetrapeptide (A2pm->D-ala) (middle of chain) | periplasm | - | - | -
N-Acetyl-D-glucosamine(anhydrous)N-Acetylmuramyl-tetrapeptide amidase (periplasm) | N-Acetyl-D-glucosamine(anhydrous)N-Acetylmuramyl-tetrapeptide + H2O → L-alanine-D-glutamate-meso-2,6-diaminoheptanedioate-D-alanine + N-Acetyl-D-glucosamine(anhydrous)N-Acetylmuramic acid | periplasm | - | k79_151_21 or k79_2_4 or k79_41_23 | -
Tetrapeptide (LalaDgluMdapDala) transport via ABC system (periplasm) | L-alanine-D-glutamate-meso-2,6-diaminoheptanedioate-D-alanine [periplasm] + ATP [cytosol] + H2O [cytosol] → L-alanine-D-glutamate-meso-2,6-diaminoheptanedioate-D-alanine [cytosol] + ADP [cytosol] + H+ [cytosol] + Phosphate [cytosol] | several | - | k79_126_20 or k79_147_12 or (k79_126_20 and k79_147_12 and k79_177_56) or (k79_146_61 and k79_147_11 and k79_147_13) or (k79_146_61 and k79_147_11 and k79_147_13 and k79_75_21) | -
Tetrapeptide L,D-carboxypeptidase | L-alanine-D-glutamate-meso-2,6-diaminoheptanedioate-D-alanine + H2O → L-alanine-D-glutamate-meso-2,6-diaminoheptanedioate + D-Alanine | cytosol | - | k79_136_39 or k79_13_44 | -
UDP-N-acetylmuramate:L-alanyl-gamma-D-glutamyl-meso-diaminopimelate ligase | L-alanine-D-glutamate-meso-2,6-diaminoheptanedioate + ATP + UDP-N-acetylmuramate → ADP + H+ + Phosphate + UDP-N-acetylmuramoyl-L-alanyl-D-gamma-glutamyl-meso-2,6-diaminopimelate | cytosol | - | k79_104_51 | -
UDP-N-acetylmuramate:L-alanyl-gamma-D-glutamyl-meso-diaminopimelate-D-alanine ligase | L-alanine-D-glutamate-meso-2,6-diaminoheptanedioate-D-alanine + ATP + UDP-N-acetylmuramate → ADP + H+ + Phosphate + UDP-N-acetylmuramoyl-L-alanyl-D-gamma-glutamyl-meso-2,6-diaminopimelate-D-alanine | cytosol | - | k79_104_51 | -
UDP-N-acetylmuramoyl-L-alanyl-D-gamma-glutamyl-meso-2,6-diaminopimelate-D-alanine L,D-carboxypeptidase | H2O + UDP-N-acetylmuramoyl-L-alanyl-D-gamma-glutamyl-meso-2,6-diaminopimelate-D-alanine → D-Alanine + UDP-N-acetylmuramoyl-L-alanyl-D-gamma-glutamyl-meso-2,6-diaminopimelate | cytosol | - | k79_136_39 or k79_13_44 | -
GlcNAc-anhMurNAc tetrapeptide transport in via proton symport (periplasm) | N-Acetyl-D-glucosamine(anhydrous)N-Acetylmuramyl-tetrapeptide [periplasm] + H+ [periplasm] → N-Acetyl-D-glucosamine(anhydrous)N-Acetylmuramyl-tetrapeptide [cytosol] + H+ [cytosol] | several | - | - | -
N-Acetyl-D-glucosamine(anhydrous)N-Acetylmuramyl-tetrapeptide L,D-carboxypeptidase | N-Acetyl-D-glucosamine(anhydrous)N-Acetylmuramyl-tetrapeptide + H2O → D-Alanine + N-Acetyl-D-glucosamine(anhydrous)N-Acetylmuramyl-tripeptide | cytosol | - | k79_136_39 or k79_13_44 | -
N-Acetyl-D-glucosamine(anhydrous)N-Acetylmuramyl-tripeptide amidase | N-Acetyl-D-glucosamine(anhydrous)N-Acetylmuramyl-tripeptide + H2O → L-alanine-D-glutamate-meso-2,6-diaminoheptanedioate + N-Acetyl-D-glucosamine(anhydrous)N-Acetylmuramic acid | cytosol | - | - | -
N-Acetyl-D-glucosamine(anhydrous)N-Acetylmuramyl beta -1,4-N-acetylglucosaminidase | N-Acetyl-D-glucosamine(anhydrous)N-Acetylmuramic acid + H2O → N-Acetyl-D-glucosamine + 1,6-anhydrous-N-Acetylmuramate | cytosol | - | - | -
N-acetylglucosamine kinase | N-Acetyl-D-glucosamine + ATP → N-Acetyl-D-glucosamine 6-phosphate + ADP + H+ | cytosol | 2.7.1.59 | k79_146_55 or k79_41_31 | -
1,6-anhydrous-N-Acetylmuramate kinase | 1,6-anhydrous-N-Acetylmuramate + ATP + H2O → N-acetylmuramate 6-phosphate + ADP + H+ | cytosol | - | - | -
N-Acetyl-D-glucosamine(anhydrous)N-Acetylmuramyl-tetrapeptide beta -1,4-N-acetylglucosaminidase | N-Acetyl-D-glucosamine(anhydrous)N-Acetylmuramyl-tetrapeptide + H2O → N-Acetyl-D-glucosamine + 1,6-anhydrous-N-Acetylmuramyl-tetrapeptide | cytosol | - | - | -
Anhydrous-N-Acetylmuramyl-tetrapeptide L,D-carboxypeptidase | 1,6-anhydrous-N-Acetylmuramyl-tetrapeptide + H2O → D-Alanine + 1,6-anhydrous-N-Acetylmuramyl-tripeptide | cytosol | - | k79_136_39 or k79_13_44 | -
Anhydrous-N-Acetylmuramyl-tripeptide amidase | 1,6-anhydrous-N-Acetylmuramyl-tripeptide + H2O → L-alanine-D-glutamate-meso-2,6-diaminoheptanedioate + 1,6-anhydrous-N-Acetylmuramate | cytosol | - | - | -
Murein D,D-endopeptidase (murein4px4p) (periplasm) | H2O + Two disacharide linked murein units, tetrapeptide corsslinked tetrapeptide (A2pm->D-ala) (middle of chain) → Two linked disacharide tetrapeptide murein units (uncrosslinked, middle of chain) | periplasm | - | k79_123_33 or k79_140_80 | -
Murein lytic transglycosylase (murein4p4p) (periplasm) | Two linked disacharide tetrapeptide murein units (uncrosslinked, middle of chain) → 2 N-Acetyl-D-glucosamine(anhydrous)N-Acetylmuramyl-tetrapeptide | periplasm | - | - | -
Murein L,D-endopeptidase (murein5px3p) (periplasm) | H2O + Two disacharide linked murein units, pentapeptide corsslinked tripeptide (A2pm->A2pm) (middle of chain) → Two linked disacharide pentapeptide and tripeptide murein units (uncrosslinked, middle of chain) | periplasm | - | k79_123_33 or k79_151_28 | -
Murein lytic transglycosylase (murein4p3p) (periplasm) | Two linked disacharide tetrapeptide and tripeptide murein units (uncrosslinked, middle of chain) → N-Acetyl-D-glucosamine(anhydrous)N-Acetylmuramyl-tripeptide + N-Acetyl-D-glucosamine(anhydrous)N-Acetylmuramyl-tetrapeptide | periplasm | - | - | -
N-Acetyl-D-glucosamine(anhydrous)N-Acetylmuramyl-tripeptide amidase (periplasm) | N-Acetyl-D-glucosamine(anhydrous)N-Acetylmuramyl-tripeptide + H2O → L-alanine-D-glutamate-meso-2,6-diaminoheptanedioate + N-Acetyl-D-glucosamine(anhydrous)N-Acetylmuramic acid | periplasm | - | k79_151_21 or k79_2_4 or k79_41_23 | -
Tripeptide (LalaDgluMdap) transport via ABC system (periplasm) | L-alanine-D-glutamate-meso-2,6-diaminoheptanedioate [periplasm] + ATP [cytosol] + H2O [cytosol] → L-alanine-D-glutamate-meso-2,6-diaminoheptanedioate [cytosol] + ADP [cytosol] + H+ [cytosol] + Phosphate [cytosol] | several | - | k79_126_20 or k79_147_12 or (k79_126_20 and k79_147_12 and k79_177_56) or (k79_146_61 and k79_147_11 and k79_147_13 and k79_75_21) | -

Genes: k79_126_20, k79_147_12, k79_177_56, k79_146_61, k79_147_11, k79_147_13, k79_75_21, k79_136_39, k79_13_44, k79_146_55, k79_41_31, k79_151_21, k79_2_4, k79_41_23, k79_140_91, k79_189_11, k79_102_30, k79_24_15, k79_123_33, k79_140_80, k79_151_28, k79_104_51

Subsystem: Murein Recycling